One subsystem of 556258.0 (lanl/friendlyNets), a genome-scale metabolic model of Bacteroides sp. D1: 14 reactions and 13 genes.
The model file names no subsystems; reactions are grouped by the subsystem or pathway that their identifiers have in BiGG, VMH, KEGG or MetaCyc, so a group may be only a fragment of its pathway.

1. 5-Amino-2-oxopentanoate:2-oxoglutarate aminotransferase, EC 2.6.1.9
   L-histidinol-phosphate + 2-Oxoglutarate ⇌ imidazole acetol-phosphate + L-Glutamate  (cytosol)
   Genes: EEO48499.2 and EEO49346.1

2. 5-Formiminotetrahydrofolate:L-glutamate N-formiminotransferase, EC 2.1.2.5
   L-Glutamate + 5-Formiminotetrahydrofolate ⇌ Tetrahydrofolate + N-Formimino-L-glutamate  (cytosol)
   Genes: EEO49208.1 or EEO49208.1

3. 1-(5-phospho-D-ribosyl)-ATP:diphosphate phospho-alpha-D-ribosyl-transferase, EC 2.4.2.17
   ATP + PRPP → Phosphoribosyl-ATP + PPi + H+  (cytosol)
   Genes: EEO49344.1

4. Phosphoribosyl-ATP pyrophosphohydrolase, EC 3.6.1.31
   H2O + Phosphoribosyl-ATP → PPi + 2 H+ + Phosphoribosyl-AMP  (cytosol)
   Genes: EEO50786.1

5. 1-(5-phospho-D-ribosyl)-AMP 1,6-hydrolase, EC 3.5.4.19
   Phosphoribosyl-AMP + H2O ⇌ phosphoribosylformiminoaicar-phosphate  (cytosol)
   Genes: EEO50786.1

6. N-(5'-Phospho-D-ribosylformimino)-5-amino-1- (5''-phospho-D-ribosyl)-4-imidazolecarboxamide ketol-isomerase, EC 5.3.1.16
   H+ + phosphoribosylformiminoaicar-phosphate ⇌ phosphoribulosylformimino-AICAR-phosphate  (cytosol)
   Genes: EEO50784.1

7. Imidazole-glycerol-3-phosphate synthase, EC 2.4.2.-, 4.1.3.-, 4.3.2.10
   L-Glutamine + phosphoribulosylformimino-AICAR-phosphate → D-erythro-imidazol-glycerol-phosphate + L-Glutamate + 2 H+ + AICAR  (cytosol)
   Genes: EEO50783.1 or EEO50785.1

8. D-erythro-1-(Imidazol-4-yl)glycerol 3-phosphate hydro-lyase, EC 4.2.1.19
   D-erythro-imidazol-glycerol-phosphate → H2O + imidazole acetol-phosphate  (cytosol)
   Genes: EEO49347.1

9. L-Histidinol-phosphate phosphohydrolase, EC 3.1.3.15
   H2O + L-histidinol-phosphate → L-Histidinol + Phosphate  (cytosol)
   Genes: EEO49347.1

10. L-Histidinol:NAD+ oxidoreductase, EC 1.1.1.23
   NAD + L-Histidinol ⇌ L-Histidinal + NADH + H+  (cytosol)
   Genes: EEO49345.2

11. L-Histidinal:NAD+ oxidoreductase, EC 1.1.1.23
   H2O + NAD + L-Histidinal → NADH + 2 H+ + L-Histidine  (cytosol)
   Genes: EEO49345.2

12. L-histidine ammonia-lyase (urocanate-forming), EC 4.3.1.3
   L-Histidine → Urocanate + NH3  (cytosol)
   Genes: EEO49211.1

13. 4,5-Dihydro-4-oxo-5-imidazolepropanoate hydro-lyase, EC 4.2.1.49
   H+ + 4-Imidazolone-5-propanoate ⇌ H2O + Urocanate  (cytosol)
   Genes: EEO49207.1

14. 4-imidazolone-5-propanoate amidohydrolase, EC 3.5.2.7
   4-Imidazolone-5-propanoate + H2O + H+ → N-Formimino-L-glutamate  (cytosol)
   Genes: EEO49209.1

Genes: EEO48499.2, EEO49346.1, EEO49211.1, EEO49344.1, EEO49347.1, EEO49345.2, EEO50786.1, EEO50784.1, EEO49209.1, EEO50783.1, EEO50785.1, EEO49207.1, EEO49208.1

Subsystem: Histidine metabolism